(17) Threonine and isoleucine biosynthesis in an organism or community that the file does not name
Subsystem of dec_sp_cf (Porthmeus/MeMoMe), a genome-scale metabolic model of an organism or community that the file does not name. It holds 6 reactions.

1. ATP:L-aspartate 4-phosphotransferase, EC 2.7.2.4
   L-Aspartate + ATP <=> ADP + 4-Phospho-L-aspartate  (cytosol)

2. L-Aspartate-4-semialdehyde:NADP+ oxidoreductase (phosphorylating), EC 1.2.1.11
   H+ + NADPH + 4-Phospho-L-aspartate => Phosphate + L-Aspartate4-semialdehyde + NADP  (cytosol)

3. L-Homoserine:NADP+ oxidoreductase, EC 1.1.1.3
   L-Homoserine + NADP <=> NADPH + L-Aspartate4-semialdehyde + H+  (cytosol)

4. L-Homoserine:NAD+ oxidoreductase, EC 1.1.1.3
   L-Homoserine + NAD <=> L-Aspartate4-semialdehyde + H+ + NADH  (cytosol) Closed in the default model.

5. ATP:L-homoserine O-phosphotransferase, EC 2.7.1.39
   L-Homoserine + ATP <=> O-Phospho-L-homoserine + ADP + H+  (cytosol)

6. O-Phospho-L-homoserine phospho-lyase (adding water), EC 4.2.3.1, 4.2.99.2
   H2O + O-Phospho-L-homoserine => Phosphate + L-Threonine  (cytosol)